Cardiolipin Biosynthesis CL(18:4(6Z,9Z,12Z,15Z)/18:0/14:0/22:6(4Z,7Z,10Z,13Z,16Z,19Z)) (SMP0219448)

Organism: Homo sapiens
Category: Metabolite Pathway / Metabolic

Reactions among these elements:
1. Dihydroxyacetone phosphate + NADH => Glycerol 3-phosphate + NAD; catalyst: Glycerol-3-phosphate dehydrogenase [NAD(+)], cytoplasmic (GPD1)
2. Stearidonoyl-CoA + Glycerol 3-phosphate => Coenzyme A + LysoPA(18:4(6Z,9Z,12Z,15Z)/0:0); catalyst: Glycerol-3-phosphate acyltransferase (GPAM)

Proteins:
Glycerol-3-phosphate dehydrogenase [NAD(+)], cytoplasmic (GPD1, P21695); 1-Acyl-sn-glycerol-3-phosphate acyltransferase epsilon (AGPAT5, Q9NUQ2); Phosphatidate cytidylyltransferase 2 (CDS2, O95674); CDP-diacylglycerol--glycerol-3-phosphate 3-phosphatidyltransferase, mitochondrial (PGS1, Q32NB8); Phosphatidylglycerophosphatase and protein-tyrosine phosphatase 1 (PTPMT1, Q8WUK0); Cardiolipin synthase (CRLS1, Q9UJA2); Glycerol-3-phosphate acyltransferase

Genes in the diagram:
GPAM

Metabolites:
Coenzyme A; Cytidine monophosphate; Cytidine triphosphate; Dihydroxyacetone phosphate; Glycerol 3-phosphate; Hydrogen Ion; LysoPA(18:4(6Z,9Z,12Z,15Z)/0:0); NAD; NADH; PA(18:4(6Z,9Z,12Z,15Z)/18:0); PG(16:0/16:0); Phosphate; Pyrophosphate; Stearidonoyl-CoA; Stearoyl-CoA; Water

Summary:
Cardiolipin (CL) is an important component of the inner mitochondrial membrane where it constitutes about 20% of the total lipid composition. It is essential for the optimal function of numerous enzymes that are involved in mitochondrial energy metabolism (Wikipedia). Cardiolipin biosynthesis occurs mainly in the mitochondria, but there also exists an alternative synthesis route for CDP-diacylglycerol that takes place in the endoplasmic reticulum. This second route may supplement this pathway. All membrane-localized enzymes are coloured dark green in the image. First, dihydroxyacetone phosphate (or glycerone phosphate) from glycolysis is used by the cytosolic enzyme glycerol-3-phosphate dehydrogenase [NAD(+)] to synthesize sn-glycerol 3-phosphate. Second, the mitochondrial outer membrane enzyme glycerol-3-phosphate acyltransferase esterifies an acyl-group to the sn-1 position of sn-glycerol 3-phosphate to form 1-acyl-sn-glycerol 3-phosphate (lysophosphatidic acid or LPA). Third, the enzyme 1-acyl-sn-glycerol-3-phosphate acyltransferase converts LPA into phosphatidic acid (PA or 1,2-diacyl-sn-glycerol 3-phosphate) by esterifying an acyl-group to the sn-2 position of the glycerol backbone. PA is then transferred to the inner mitochondrial membrane to continue cardiolipin synthesis. Fourth, magnesium-dependent phosphatidate cytidylyltransferase catalyzes the conversion of PA into CDP-diacylglycerol. Fifth, CDP-diacylglycerol--glycerol-3-phosphate 3-phosphatidyltransferase synthesizes phosphatidylglycerophosphate (PGP). Sixth, phosphatidylglycerophosphatase and protein-tyrosine phosphatase dephosphorylates PGP to form phosphatidylglycerol (PG). Last, cardiolipin synthase catalyzes the synthesis of cardiolipin by transferring a phosphatidyl group from a second CDP-diacylglycerol to PG. It requires a divalent metal cation cofactor.

References:
PMID 16678169, PMID 21173190, PMID 22409430, PMID 18238778, PMID 24549054, PMID 7772607, PMID 14702039, PMID 17974005